AGORA2 Escherichia coli EC1846: Galactose metabolism
Organism: Escherichia coli EC1846
15 reactions and 21 genes.

- 2-Dehydro-3-deoxy-D-galactonate 6-phosphate <-> Glyceraldehyde 3-phosphate + Pyruvate in the cytosol. 2-dehydro-3-deoxy-6-phosphogalactonate aldolase (EC 4.1.2.21), encoded by ECEC1846_RS06960.
- D-Tagatose 1,6-biphosphate <-> Dihydroxyacetone phosphate + Glyceraldehyde 3-phosphate in the cytosol. Tagatose-bisphosphate aldolase (EC 4.1.2.40), encoded by ECEC1846_RS06570.
- 6-Phospho-D-galactose <-> D-Tagatose 6-phosphate in the cytosol. galactose-6-phosphate isomerase (EC 5.3.1.26), encoded by ECEC1846_RS24880 or WP_000151715.1.
- Galactitol 1-phosphate + NAD+ <-> H+ + NADH + D-Tagatose 6-phosphate in the cytosol. Galactitol-1-phosphate dehydrogenase (EC 1.1.1.251), encoded by (WP_000844219.1 or ECEC1846_RS12230) or (WP_000844219.1 or ECEC1846_RS12230).
- Galactitol 1-phosphate + NAD+ <-> L-Tagatose 6-phosphate + NADH in the cytosol. galactitol-1-phosphate:NAD+ oxidoreductase, encoded by WP_000844219.1 or ECEC1846_RS12230.
- 3-Ketolactose + H2O <-> 3-Keto-beta-D-galactose + beta D-glucose in the cytosol. 3-Ketolactose galactohydrolase, encoded by WP_000177947.1 or ECEC1846_RS23370.
- H2O + Lactose -> D-Galactose + D-glucose in the cytosol. b-galactosidase (EC 3.2.1.23), encoded by (WP_000177947.1 or ECEC1846_RS23370) or (WP_000177947.1 or ECEC1846_RS23370).
- D-Galactose + H+ + NADH <-> galactitol + NAD+ in the cytosol. D-Galactose:NAD+ 1-oxidoreductase, encoded by WP_001186359.1.
- D-Galactose + H+ + NADPH <-> galactitol + NADP+ in the cytosol. D-Galactose:NADP+ 1-Oxidoreductase (EC 1.1.1.21), encoded by WP_001186359.1.
- ATP + D-Galactose -> ADP + D-galactopyranose 1-phosphate + H+ in the cytosol. Galactokinase (EC 2.7.1.6), encoded by ECEC1846_RS21390 or WP_000053415.1.
- D-galactopyranose 1-phosphate + H+ + UTP <-> Diphosphate + UDP-D-galactose(2-) in the cytosol. Galactose-1-Phosphate Uridylyltransferase (EC 2.7.7.10, 2.7.7.64), encoded by WP_000191541.1 or ECEC1846_RS21385.
- UDPglucose <-> UDP-D-galactose(2-) in the cytosol. UDPglucose 4-Epimerase (EC 5.1.3.2), encoded by ECEC1846_RS12645 or ECEC1846_RS21380 or WP_001265448.1.
- D-galactopyranose 1-phosphate + UDPglucose <-> D-Glucose 1-phosphate + UDP-D-galactose(2-) in the cytosol. UDPglucose-Hexose-1-Phosphate Uridylyltransferase (EC 2.7.7.12), no gene assigned.
- D-Glucose 1-phosphate + H+ + UTP <-> Diphosphate + UDPglucose in the cytosol. UTP-Glucose-1-Phosphate Uridylyltransferase (EC 2.7.7.9), encoded by WP_000718995.1 or ECEC1846_RS0126175 or WP_000183060.1 or ECEC1846_RS12650.
- 1,4-Lactone + H2O <-> 4-Hydroxyacid + H+ in the cytosol. 1,4-Lactone hydroxyacylhydrolase, encoded by WP_000635546.1.

Genes: ECEC1846_RS06960, WP_001186359.1, ECEC1846_RS24880, WP_000151715.1, ECEC1846_RS21390, WP_000053415.1, WP_000191541.1, ECEC1846_RS21385, WP_000718995.1, ECEC1846_RS0126175, WP_000183060.1, ECEC1846_RS12650, WP_000844219.1, ECEC1846_RS12230, WP_000177947.1, ECEC1846_RS23370, WP_000635546.1, ECEC1846_RS06570, ECEC1846_RS12645, ECEC1846_RS21380, WP_001265448.1